AGORA2 Clostridioides difficile M68: Starch and sucrose metabolism
Organism: Clostridioides difficile M68
14 reactions and 34 genes.

- cellobiose + H2O -> 2 D-glucose in the cytosol. 1,4-beta-D-Glucan glucohydrolase (EC 3.2.1.21), encoded by WP_003425554.1 or CDM68_RS04440 or CDM68_RS02095 or CDM68_RS15640 or WP_032511766.1 or CDM68_RS15795.
- H2O + alpha-Methyl-D-glucoside <-> D-glucose + methanol in the cytosol. beta-glucosidase (methyl-alpha-D-glucoside) (EC 3.2.1.21), encoded by WP_003425554.1 or CDM68_RS04440 or CDM68_RS15640 or CDM68_RS02095 or WP_032511766.1 or CDM68_RS15795.
- H2O + beta-Methylglucoside <-> D-glucose + methanol in the cytosol. beta-glucosidase (EC 3.2.1.21), encoded by WP_032511766.1 or CDM68_RS15795 or CDM68_RS04440 or WP_003425554.1 or CDM68_RS15640 or CDM68_RS02095.
- Maltose + phosphate <-> beta D-Glucose 1-phosphate + D-glucose in the cytosol. Maltose phosphorylase (EC 2.4.1.8), encoded by (CDM68_RS15820 or CDM68_RS11245) and (CDM68_RS11245 or CDM68_RS15820 or WP_003430509.1).
- phosphate + Trehalose <-> beta D-Glucose 1-phosphate + D-glucose in the cytosol. alpha,alpha-Trehalose:orthophosphate beta-D-glucosyltransferase (EC 2.4.1.64), encoded by (CDM68_RS11245 or CDM68_RS15820) and (CDM68_RS15820 or CDM68_RS11245 or WP_003430509.1).
- 2 Sucrose <-> 1F-beta-D-Fructosylsucrose + D-glucose in the cytosol. Sucrose:sucrose 1F-beta-D-fructosyltransferase, encoded by KNZ77_RS17825 or CDM68_RS18310.
- H2O + Sucrose 6-phosphate -> D-Fructose + D-Glucose 6-phosphate in the cytosol. beta-fructofuranosidase (EC 3.2.1.26), encoded by CDM68_RS09460 or CDM68_RS09465.
- ADP alpha-D-glucoside(2-) -> ADP + Glycogen + H+ in the cytosol. glycogen synthase (ADPGlc) (EC 2.4.1.21), encoded by CDM68_RS04785.
- Glycogen + phosphate -> D-Glucose 1-phosphate in the cytosol. glycogen phosphorylase, encoded by CDM68_RS04790.
- 3-Phospho-D-glyceroyl phosphate + D-Glucose 1-phosphate <-> 3-Phospho-D-glycerate + Alpha-D-Glucose 1,6-bisphosphate in the cytosol. 3 phospho D glyceroyl phosphate alpha D glucose 1 phosphate 6 phosphotransferase, encoded by CDM68_RS17540 or WP_009891452.1.
- H2O + Maltose -> 2 D-glucose in the cytosol. Alpha-Glucosidase (EC 3.2.1.20), encoded by (WP_003427260.1 or WP_003426300.1 or CDM68_RS15485) or (CDM68_RS13235 or CDM68_RS15585 or CDM68_RS15195 or WP_003427251.1 or WP_003431128.1).
- H2O + Maltose 6-phosphate -> D-Glucose 6-phosphate + D-glucose in the cytosol. maltose-6-phosphate hydrolase (EC 3.2.1.122), encoded by CDM68_RS12890 or CDM68_RS15430 or CDM68_RS04685 or CDM68_RS06680.
- Acetyl-CoA + Maltose <-> Acetyl-maltose + CoA in the cytosol. maltose O-acetyltransferase (EC 2.3.1.79), encoded by WP_004453578.1 or CDM68_RS04725 or WP_003430125.1 or CDM68_RS03960.
- H2O + alpha,alpha-Trehalose 6-phosphate -> D-Glucose 6-phosphate + D-glucose in the cytosol. trehalose-6-phosphate hydrolase (EC 3.2.1.93), encoded by CDM68_RS15615.